Rhodopseudomonas palustris CGA009 (ModelSEED/ProjectNotebooks): Porphyrin and chlorophyll metabolism
Organism: Rhodopseudomonas palustris CGA009
52 reactions and 46 genes.
The model file names no subsystems; reactions are grouped by the subsystem or pathway that their identifiers have in BiGG, VMH, KEGG or MetaCyc, so a group may be only a fragment of its pathway.

1. precorrin-3B C17-methyltransferase (rxn04047), EC 2.1.1.131
   Cobalt-precorrin 3 + S-Adenosyl-L-methionine ⇌ Cobalt-precorrin 4 + H+ + S-Adenosyl-homocysteine  (cytosol)
   Genes: peg_2076

2. rxn07589, EC 2.1.1.196
   Cobalt-precorrin 7 + S-Adenosyl-L-methionine ⇌ CO2 + Cobalt-precorrin 8 + S-Adenosyl-homocysteine  (cytosol)
   Genes: peg_2074

3. rxn07588, EC 2.1.1.-, 2.1.1.132
   S-Adenosyl-L-methionine + Cobalt-precorrin 6B ⇌ Cobalt-precorrin 7 + H+ + S-Adenosyl-homocysteine  (cytosol)
   Genes: peg_2074

4. cobalt-precorrin-4 methyltransferase (rxn04048), EC 2.1.1.133
   S-Adenosyl-L-methionine + Cobalt-precorrin 4 ⇌ Cobalt-precorrin 5 + S-Adenosyl-homocysteine  (cytosol)
   Genes: peg_2072

5. S-adenosyl-L-methionine:magnesium-protoporphyrin-IX (rxn02959), EC 2.1.1.11
   Mg-protoporphyrin IX + S-Adenosyl-L-methionine ⇌ Mg-Protoporphyrin IX 13-monomethyl ester + S-Adenosyl-homocysteine  (cytosol)
   Genes: peg_1536

6. S-Adenosyl-L-methionine:precorrin-4 C20-methyltransferase (rxn02775), EC 2.1.1.130
   S-Adenosyl-L-methionine + Precorrin 2 + H+ ⇌ Precorrin 3A + S-Adenosyl-homocysteine  (cytosol)
   Genes: peg_2077

7. S-Adenosyl-L-methionine:1-precorrin-6Y C5,15-methyltransferase (rxn03491), EC 2.1.1.132
   Precorrin 6B + 2 S-Adenosyl-L-methionine ⇌ CO2 + 2 H+ + Precorrin 8 + 2 S-Adenosyl-homocysteine  (cytosol)
   Genes: peg_2074

8. Precorrin 5 <=> Precorrin 6X (rxn03534), EC 2.1.1.152
   Precorrin 5 + S-Adenosyl-L-methionine + H2O ⇌ Acetate + Precorrin 6A + 2 H+ + S-Adenosyl-homocysteine  (cytosol)
   Genes: peg_2085

9. S-adenosyl-L-methionine:precorrin-4 C11 methyltransferase (rxn03514), EC 2.1.1.133
   S-Adenosyl-L-methionine + Precorrin 4 ⇌ Precorrin 5 + H+ + S-Adenosyl-homocysteine  (cytosol)
   Genes: peg_2072

10. S-Adenosyl-L-methionine:precorrin-3B C17-methyltransferase (rxn03513), EC 2.1.1.131
   S-Adenosyl-L-methionine + Precorrin 3B ⇌ Precorrin 4 + 2 H+ + S-Adenosyl-homocysteine  (cytosol)
   Genes: peg_2076

11. S-Adenosyl-L-methionine:uroporphyrin-III C-methyltransferase (rxn02287), EC 2.1.1.107
   2 S-Adenosyl-L-methionine + UroporphyrinogenIII ⇌ Precorrin 2 + 2 H+ + 2 S-Adenosyl-homocysteine  (cytosol)
   Genes: peg_2070 or peg_4194

12. S-Adenosyl-L-methionine:uroporphyrin-III C-methyltransferase (rxn02774), EC 1.3.1.76
   NAD + Precorrin 2 ⇌ NADH + H+ + Sirohydrochlorin  (cytosol)
   Genes: peg_2070 or peg_4194

13. S-Adenosyl-L-methionine:uroporphyrin-III C-methyltransferase (rxn02056), EC 4.99.1.4
   Siroheme + 2 H+ ⇌ Fe2+ + Sirohydrochlorin  (cytosol)
   Genes: peg_4194

14. Fe(II):oxygen oxidoreductase (rxn00056), EC 1.16.3.1
   O2 + 4 Fe2+ + 4 H+ ⇌ 4 fe3 + 2 H2O  (cytosol)
   Genes: peg_2741

15. Protoporphyrin ferro-lyase (rxn00224), EC 4.99.1.1
   Protoporphyrin + Fe2+ ⇌ 2 H+ + Heme  (cytosol)
   Genes: peg_872

16. Heme O synthase (rxn08707), EC 2.5.1.-
   H2O + Farnesyldiphosphate + Heme ⇌ hemeO + PPi  (cytosol)
   Genes: peg_830

17. precorrin-6Y:NADP+ oxidoreductase (rxn03492), EC 1.3.1.54
   Precorrin 6B + NADP ⇌ NADPH + Precorrin 6A + H+  (cytosol)
   Genes: peg_2075

18. Precorrin 8X 11,12-methylmutase (rxn03512), EC 5.4.1.2, 5.4.99.61
   H+ + Precorrin 8 ⇌ Hydrogenobyrinate  (cytosol)
   Genes: peg_2078

19. magnesium-protoporphyrin-IX 13-monomethyl ester,NADPH:oxygen (rxn04152), EC 1.14.13.81
   O2 + NADPH + Mg-Protoporphyrin IX 13-monomethyl ester + H+ ⇌ 13(1)-Hydroxy-Mg-protoporphyrin IX 13-monomethyl ester + H2O + NADP  (cytosol)
   Genes: peg_1542

20. magnesium-protoporphyrin-IX 13-monomethyl ester,NADPH:oxygen (rxn04153), EC 1.14.13.81
   O2 + NADPH + 13(1)-Hydroxy-Mg-protoporphyrin IX 13-monomethyl ester + H+ ⇌ 2 H2O + NADP + 13(1)-Oxo-Mg-protoporphyrin IX 13-monomethyl ester  (cytosol)
   Genes: peg_1542

21. magnesium-protoporphyrin-IX 13-monomethyl ester,NADPH:oxygen (rxn04154), EC 1.14.13.81
   O2 + NADPH + 13(1)-Oxo-Mg-protoporphyrin IX 13-monomethyl ester ⇌ Divinylprotochlorophyllide + 2 H2O + NADP  (cytosol)
   Genes: peg_1542

22. rxn04158
   Divinylprotochlorophyllide + 2 H+ ⇌ Protochlorophyllide  (cytosol)
   Genes: peg_1657

23. rxn04160, EC 1.18.-.-, 1.3.7.7
   ATP + Protochlorophyllide ⇌ Chlorophyllide + Phosphate + ADP  (cytosol)
   Genes: peg_1532 and peg_1535 and peg_1533

24. chlorophyllide-a:phytyl-diphosphate phytyltransferase (rxn04161), EC 2.5.1.62
   Chlorophyllide + Phytyl diphosphate ⇌ Chlorophyll a + PPi  (cytosol)
   Genes: peg_1522

25. precorrin-8X methylmutase (rxn04052), EC 5.4.1.2, 5.4.99.60
   Cobalt-precorrin 8 ⇌ Cobyrinate  (cytosol)
   Genes: peg_2078

26. rxn06979, EC 6.3.5.11
   2 L-Glutamine + 2 ATP + 2 H2O + Cobyrinate ⇌ 2 Phosphate + 2 L-Glutamate + Cob(II)yrinate diamide + 2 ADP + 2 H+  (cytosol)
   Genes: peg_2071

27. L-Glutamate:tRNA(Glu) ligase (AMP-forming) (rxn06937), EC 6.1.1.17, 6.1.1.24
   ATP + L-Glutamate + H+ + tRNA-Glu → AMP + L-Glutamyl-tRNA-Glu + PPi  (cytosol)
   Genes: peg_2890

28. adenosylcobyric acid synthase (glutamine-hydrolysing) (rxn03540), EC 6.3.5.10
   Adenosyl cobyrinate diamide + 4 L-Glutamine + 4 ATP + 4 H2O ⇌ Adenosylcobyric acid + 4 Phosphate + 4 L-Glutamate + 4 ADP + 4 H+  (cytosol)
   Genes: peg_715 or peg_2084

29. adenosylcobyric acid:(R)-1-aminopropan-2-ol ligase (ADP-forming) (rxn05054), EC 6.3.1.10
   ATP + Adenosylcobyric acid + 1-Aminopropan-2-ol ⇌ Adenosyl cobinamide + Phosphate + ADP + H+  (cytosol)
   Genes: peg_716

30. ATP:cobinamide Cobeta-adenosyltransferase (rxn05029), EC 2.5.1.17
   ATP + Cobinamide ⇌ Adenosyl cobinamide + Triphosphate  (cytosol)
   Genes: peg_4728 or peg_714

31. ATP:cob(I)yrinic acid-a,c-diamide Cobeta-adenosyltransferase (rxn03535), EC 2.5.1.17
   ATP + Cob(I)yrinate diamide ⇌ Adenosyl cobyrinate diamide + Triphosphate  (cytosol)
   Genes: peg_4728 or peg_714

32. cob(I)alamin adenosyltransferase (rxn08194), EC 2.5.1.17
   ATP + Cbl ⇌ Triphosphate + Calomide  (cytosol)
   Genes: peg_4728 or peg_714

33. Adenosylcobalamin 5'-phosphate synthase (rxn03538), EC 2.7.8.26
   alpha-Ribazole + Adenosylcobinamide-GDP ⇌ GMP + Calomide  (cytosol)
   Genes: peg_1252 or peg_2083

34. Adenosyl cobinamide kinase (rxn03536), EC 2.7.1.156
   ATP + Adenosyl cobinamide ⇌ Adenosyl cobinamide phosphate + ADP + H+  (cytosol)
   Genes: peg_711

35. adenosylcobyric acid:(R)-1-aminopropan-2-yl phosphate ligase (rxn04384), EC 6.3.1.10
   ATP + Adenosylcobyric acid + (R)-1-Aminopropan-2-yl phosphate ⇌ Adenosyl cobinamide phosphate + Phosphate + ADP + 2 H+  (cytosol)
   Genes: peg_716

36. Adenosyl cobinamide phosphate guanyltransferase (rxn03537), EC 2.7.7.62
   Adenosyl cobinamide phosphate + H+ + GTP ⇌ Adenosylcobinamide-GDP + PPi  (cytosol)
   Genes: peg_711

37. rxn04413, EC 2.7.1.156
   Adenosyl cobinamide + GTP ⇌ Adenosyl cobinamide phosphate + GDP + H+  (cytosol)
   Genes: peg_711

38. cob(II)yrinic acid-a,c-diamide:FMN oxidoreductase (rxn11650), EC 1.16.8.1
   2 Cob(II)yrinate diamide + flavin_mononucleotide reduced_C17H22N4O9P ⇌ 2 Cob(I)yrinate diamide + FMN + 2 H+  (cytosol)
   Genes: peg_708

39. cobaltochelatase (rxn10476), EC 6.6.1.2
   Co2+ + ATP + H2O + Hydrogenobyrinate diamide ⇌ Phosphate + Cob(II)yrinate diamide + ADP + 2 H+  (cytosol)
   Genes: peg_495 and peg_493

40. precorrin-6A reductase (rxn04050), EC 1.3.1.54
   Cobalt-precorrin 6 + NADPH + H+ ⇌ NADP + Cobalt-precorrin 6B  (cytosol)
   Genes: peg_2075

41. L-threonine-O-3-phosphate carboxy-lyase (rxn04385), EC 4.1.1.81
   L-Threonine phosphate + H+ → (R)-1-Aminopropan-2-yl phosphate + CO2  (cytosol)
   Genes: peg_718

42. 5-Aminolevulinate hydro-lyase(adding 5-aminolevulinate and (rxn00029), EC 4.2.1.24
   2 5-Aminolevulinate → Porphobilinogen + 2 H2O + H+  (cytosol)
   Genes: peg_2698

43. Porphobilinogen ammonia-lyase (polymerizing) (rxn00060), EC 2.5.1.61, 4.3.1.8
   4 Porphobilinogen + H2O → 4 NH3 + Hydroxymethylbilane  (cytosol)
   Genes: peg_1497

44. Hydroxymethylbilane hydro-lyase(cyclizing) (rxn02264), EC 4.2.1.75
   Hydroxymethylbilane ⇌ H2O + UroporphyrinogenIII  (cytosol)
   Genes: peg_253

45. Uroporphyrinogen-III carboxy-lyase (rxn02288), EC 4.1.1.37
   4 H+ + UroporphyrinogenIII ⇌ 4 CO2 + CoproporphyrinogenIII  (cytosol)
   Genes: peg_1501

46. coproporphyrinogen-III:S-adenosyl-L-methionine (rxn04704), EC 1.3.98.3, 1.3.99.22
   2 S-Adenosyl-L-methionine + CoproporphyrinogenIII ⇌ 2 L-Methionine + 2 CO2 + ProtoporphyrinogenIX + 2 5'-Deoxyadenosine  (cytosol)
   Genes: peg_1656

47. Coproporphyrinogen:oxygen oxidoreductase(decarboxylating) (rxn02303), EC 1.3.3.3
   O2 + CoproporphyrinogenIII + 2 H+ ⇌ 2 CO2 + 2 H2O + ProtoporphyrinogenIX  (cytosol)
   Genes: peg_1506

48. Protoporphyrinogen-IX:oxygen oxidoreductase (rxn02304), EC 1.3.3.4
   3 O2 + 2 ProtoporphyrinogenIX ⇌ 2 Protoporphyrin + 6 H2O  (cytosol)
   Genes: GAP

49. Mg-protoporphyrin IX magnesium-lyase (rxn02733), EC 6.6.1.1
   Protoporphyrin + ATP + Mg + H2O ⇌ Mg-protoporphyrin IX + Phosphate + ADP + 3 H+  (cytosol)
   Genes: peg_1499 or peg_1498 or peg_1534

50. Nicotinate-nucleotide:dimethylbenzimidazole (rxn02897), EC 2.4.2.21
   Dimethylbenzimidazole + Nicotinate ribonucleotide ⇌ Niacin + alpha-Ribazole 5'-phosphate + H+  (cytosol)
   Genes: peg_709 or peg_2082

51. alpha-ribazole 5-phosphate phosphatase (rxn03150), EC 3.1.3.73
   H2O + alpha-Ribazole 5'-phosphate → Phosphate + alpha-Ribazole + H+  (cytosol)
   Genes: peg_988

52. Uroporphyrinogen I carboxy-lyase (rxn03384), EC 4.1.1.37
   4 H+ + UroporphyrinogenI ⇌ CoproporphyrinogenI + 4 CO2  (cytosol)
   Genes: peg_1501